One subsystem of Lactobacillus plantarum 2165 (Tjmoutinho/Lactobacillus), a genome-scale metabolic model of Lactiplantibacillus plantarum 2165: 10 reactions and 11 genes.
The model file names no subsystems; reactions are grouped by the subsystem or pathway that their identifiers have in BiGG, VMH, KEGG or MetaCyc, so a group may be only a fragment of its pathway.

- H2O + Glycerophosphocholine => H+ + Glycerol-3-phosphate + Choline in the cytosol. sn-Glycero-3-phosphocholine glycerophosphohydrolase (EC 3.1.4.2, 3.1.4.46), encoded by 1385855_._3_._peg_._277 or 1385855_._3_._peg_._422 or 1385855_._3_._peg_._907.
- O2 + Glycerol-3-phosphate => H2O2 + Glycerone-phosphate in the cytosol. sn-Glycerol-3-phosphate:oxygen 2-oxidoreductase (EC 1.1.3.21), encoded by 1385855_._3_._peg_._2939.
- NADP + Glycerol-3-phosphate <=> NADPH + H+ + Glycerone-phosphate in the cytosol. sn-Glycerol-3-phosphate:NADP+ 2-oxidoreductase (EC 1.1.1.94), encoded by 1385855_._3_._peg_._302 or 1385855_._3_._peg_._302.
- NAD + Glycerol-3-phosphate <=> NADH + H+ + Glycerone-phosphate in the cytosol. sn-Glycerol-3-phosphate:NAD+ 2-oxidoreductase (EC 1.1.1.8, 1.1.1.94), encoded by 1385855_._3_._peg_._302 or 1385855_._3_._peg_._302.
- Glycerone-phosphate + Acyl-CoA <=> CoA + Acylglycerone phosphate in the cytosol. Acyl-CoA:glycerone-phosphate O-acyltransferase (EC 2.3.1.42), encoded by 1385855_._3_._peg_._2469.
- H2O + Glycerophosphoethanolamine <=> H+ + Glycerol-3-phosphate + Aminoethanol in the cytosol. sn-Glycero-3-phosphoethanolamine glycerophosphohydrolase (EC 3.1.4.2, 3.1.4.46), encoded by 1385855_._3_._peg_._277 or 1385855_._3_._peg_._422 or 1385855_._3_._peg_._907.
- CTP + Glycerol-3-phosphate <=> PPi + CDPglycerol in the cytosol. CTP:sn-glycerol-3-phosphate cytidylyltransferase (EC 2.7.7.39), encoded by 1385855_._3_._peg_._2966 or 1385855_._3_._peg_._3363.
- Aminoethanol <=> NH3 + Acetaldehyde in the cytosol. ethanolamine ammonia-lyase (acetaldehyde-forming) (EC 4.3.1.7), encoded by 1385855_._3_._peg_._1449.
- ATP + Choline <=> ADP + H+ + Phosphocholine in the cytosol. ATP:choline phosphotransferase (EC 2.7.1.32), encoded by 1385855_._3_._peg_._797.
- CTP + Phosphoethanolamine <=> PPi + CDPethanolamine in the cytosol. CTP:ethanolamine-phosphate cytidylyltransferase (EC 2.7.7.14), encoded by 1385855_._3_._peg_._3304.

Genes: 1385855_._3_._peg_._1449, 1385855_._3_._peg_._2939, 1385855_._3_._peg_._302, 1385855_._3_._peg_._277, 1385855_._3_._peg_._422, 1385855_._3_._peg_._907, 1385855_._3_._peg_._3304, 1385855_._3_._peg_._797, 1385855_._3_._peg_._2469, 1385855_._3_._peg_._2966, 1385855_._3_._peg_._3363

Subsystem: Glycerophospholipid metabolism